BiGGr 562_16328: Cysteine Metabolism
Organism: Escherichia coli (genome 562.16328)
14 reactions and 27 genes.
The model file names no subsystems; reactions are grouped by the subsystem or pathway that their identifiers have in BiGG, VMH, KEGG or MetaCyc, so a group may be only a fragment of its pathway.

reaction | equation | compartment | EC | gene rule | PMID
Sulfate adenyltransferase | ATP(4-) + GTP(4-) + water + sulfate → 5'-adenylyl sulfate(2-) + GDP(3-) + hydrogenphosphate + diphosphate(3-) | cytosol | 2.7.7.4 | HMEHKHHG_01279 and HMEHKHHG_01280 | -
adenylyl-sulfate kinase | 5'-adenylyl sulfate(2-) + ATP(4-) → ADP(3-) + hydron + 3'-phosphonato-5'-adenylyl sulfate(4-) | cytosol | 2.7.1.25 | HMEHKHHG_01281 | -
sulfite reductase (NADPH2) | 5 hydron + 3 NADPH(4-) + sulfite → 3 water + hydrogen sulfide + 3 NADP(3-) | cytosol | 1.8.1.2 | HMEHKHHG_01267 and HMEHKHHG_01268 | -
cysteine synthase | O-acetyl-L-serine + hydrogen sulfide → acetate + L-cysteine zwitterion + hydron | cytosol | 2.5.1.47, 2.5.1.65 | HMEHKHHG_01695 or HMEHKHHG_01701 | -
Cysteine Desulfhydrase | L-cysteine zwitterion + water → hydrogen sulfide + ammonium + pyruvate | cytosol | 4.4.1.1, 4.4.1.28, 4.4.1.8 | HMEHKHHG_00918 or HMEHKHHG_00074 | -
cysteine transaminase irreversible | 2-oxoglutarate(2-) + L-cysteine zwitterion → L-glutamate(1-) + 3-mercaptopyruvate | cytosol | 2.6.1.1, 2.6.1.3 | HMEHKHHG_03634 | -
3-mercaptopyruvate sulfurtransferase | hydrogen cyanide + 3-mercaptopyruvate → hydron + pyruvate + thiocyanate | cytosol | 2.8.1.2 | HMEHKHHG_01540 | -
L-cysteine sulfinic acid desulfurase | 3-sulfinato-L-alaninate(2-) + 2 hydron → L-alanine + sulfur dioxide | cytosol | 4.1.1.12, 4.4.1.1 | HMEHKHHG_01222 or HMEHKHHG_02636 | -
Phosphoadenylyl-sulfate reductase (thioredoxin) | Reduced thioredoxin + 3'-phosphonato-5'-adenylyl sulfate(4-) → Oxidized thioredoxin + 2 hydron + adenosine 3',5'-bismonophosphate(4-) + sulfite | cytosol | - | (HMEHKHHG_01425 and HMEHKHHG_01269) or (HMEHKHHG_00147 and HMEHKHHG_01269) | -
3',5'-bisphosphate nucleotidase | water + adenosine 3',5'-bismonophosphate(4-) → adenosine 5'-monophosphate(2-) + hydrogenphosphate | cytosol | 3.1.3.7, 3.1.3.97 | HMEHKHHG_04928 | -
Phosphoadenylyl-sulfate reductase (glutaredoxin) | Glutaredoxin (reduced) + 3'-phosphonato-5'-adenylyl sulfate(4-) → Glutaredoxin (oxidized) + 2 hydron + adenosine 3',5'-bismonophosphate(4-) + sulfite | cytosol | - | (HMEHKHHG_05363 and HMEHKHHG_01269) or (HMEHKHHG_03730 and HMEHKHHG_01269) or (HMEHKHHG_03366 and HMEHKHHG_01269) or (HMEHKHHG_02664 and HMEHKHHG_01269) | -
serine O-acetyltransferase | acetyl-CoA(4-) + L-serine ⇌ O-acetyl-L-serine + coenzyme A(4-) | cytosol | 2.3.1.30 | HMEHKHHG_05360 | -
alanyl aminopeptidase (cys-gly) | L-cysteinylglycine zwitterion + water → L-cysteine zwitterion + glycine | cytosol | 3.4.11.1, 3.4.11.2, 3.4.11.23 | HMEHKHHG_03630 or HMEHKHHG_04887 or HMEHKHHG_01538 or HMEHKHHG_04388 | -
D-cysteine desulfhydrase | D-cysteine zwitterion + water → hydrogen sulfide + ammonium + pyruvate | cytosol | 4.4.1.15 | HMEHKHHG_02317 | -

Genes: HMEHKHHG_00918, HMEHKHHG_00074, HMEHKHHG_01279, HMEHKHHG_01280, HMEHKHHG_05360, HMEHKHHG_01695, HMEHKHHG_01701, HMEHKHHG_04928, HMEHKHHG_01425, HMEHKHHG_01269, HMEHKHHG_00147, HMEHKHHG_01267, HMEHKHHG_01268, HMEHKHHG_01281, HMEHKHHG_01540, HMEHKHHG_03630, HMEHKHHG_04887, HMEHKHHG_01538, HMEHKHHG_04388, HMEHKHHG_05363, HMEHKHHG_03730, HMEHKHHG_03366, HMEHKHHG_02664, HMEHKHHG_01222, HMEHKHHG_02636, HMEHKHHG_02317, HMEHKHHG_03634